Pathway: Peroxisome - Rhodococcus sp. SGAir0479
KEGG pathway rhsq04146
Organism: Rhodococcus sp. SGAir0479 (Prokaryotes > Bacteria > Actinomycetota > Rhodococcus)
Projected from a reference pathway through KEGG orthologs, so not all of it need apply to this organism.
Only part of this genome's gene assignments is listed here.
Class: Cellular Processes > Transport and catabolism

## Genes
- E7742_03445: long-chain fatty acid--CoA ligase [K01897; EC 6.2.1.3]
- nudC (E7742_12430): NAD+ diphosphatase [K03426; EC 3.6.1.22]
- E7742_09330: catalase [K03781; EC 1.11.1.6]
- E7742_15160: superoxide dismutase family protein [K04565; EC 1.15.1.1]
